# Cardiolipin Biosynthesis CL(i-13:0/i-14:0/18:2(9Z,11Z)/i-19:0) (SMP0057542, PW058463)

Organism: Homo sapiens
Category: Metabolite Pathway / Disease

## Reactions and transport
1. NADH + Dihydroxyacetone phosphate + Hydrogen Ion => NAD + Glycerol 3-phosphate; enzyme: Glycerol-3-phosphate dehydrogenase [NAD(+)], cytoplasmic (GPD1)
2. Isotridecanoyl-CoA + Glycerol 3-phosphate => Coenzyme A + LPA(i-13:0/0:0); enzyme: Glycerol-3-phosphate acyltransferase 1, mitochondrial (GPAM)
3. LPA(i-13:0/0:0) + Isotetradecanoyl-CoA => Coenzyme A + PA(i-13:0/i-14:0); enzyme: 1-acyl-sn-glycerol-3-phosphate acyltransferase epsilon (AGPAT5)
4. Cytidine triphosphate + PA(i-13:0/i-14:0) => CDP-DG(i-13:0/i-14:0) + Pyrophosphate; enzyme: Phosphatidate cytidylyltransferase 2 (CDS2); EC 2.7.7.41
5. CDP-DG(i-13:0/i-14:0) + Glycerol 3-phosphate => Cytidine monophosphate + PGP(i-13:0/i-14:0); enzyme: CDP-diacylglycerol--glycerol-3-phosphate 3-phosphatidyltransferase, mitochondrial (PGS1); EC 2.7.8.5
6. Water + PGP(i-13:0/i-14:0) => Phosphate + PG(i-13:0/i-14:0); enzyme: Phosphatidylglycerophosphatase and protein-tyrosine phosphatase 1 (PTPMT1)
7. CDP-DG(18:2(9Z,11Z)/i-19:0) + PG(i-13:0/i-14:0) => Cytidine monophosphate + CL(i-13:0/i-14:0/18:2(9Z,11Z)/i-19:0); enzyme: Cardiolipin synthase (CRLS1)

## Linked pathways
Glycolysis via Dihydroxyacetone phosphate

## Proteins
Phosphatidate cytidylyltransferase 2 (CDS2, O95674); Cardiolipin synthase (CRLS1, Q9UJA2); CDP-diacylglycerol--glycerol-3-phosphate 3-phosphatidyltransferase, mitochondrial (PGS1, Q32NB8); Glycerol-3-phosphate acyltransferase 1, mitochondrial (GPAM, Q9HCL2); Glycerol-3-phosphate dehydrogenase [NAD(+)], cytoplasmic (GPD1, P21695); Phosphatidylglycerophosphatase and protein-tyrosine phosphatase 1 (PTPMT1, Q8WUK0); 1-acyl-sn-glycerol-3-phosphate acyltransferase epsilon (AGPAT5, Q9NUQ2)

## Metabolites
CDP-DG(18:2(9Z,11Z)/i-19:0); CDP-DG(i-13:0/i-14:0); CL(i-13:0/i-14:0/18:2(9Z,11Z)/i-19:0); Coenzyme A; Cytidine monophosphate; Cytidine triphosphate; Dihydroxyacetone phosphate; Glycerol 3-phosphate; Hydrogen Ion; Isotetradecanoyl-CoA; Isotridecanoyl-CoA; LPA(i-13:0/0:0); NAD; NADH; PA(i-13:0/i-14:0); PG(i-13:0/i-14:0); PGP(i-13:0/i-14:0); Phosphate; Pyrophosphate; Water

## Description
Cardiolipin (CL) is an important component of the inner mitochondrial membrane where it constitutes about 20% of the total lipid composition. It is essential for the optimal function of numerous enzymes that are involved in mitochondrial energy metabolism. (Wikipedia) Cardiolipin biosynthesis occurs mainly in the mitochondria, but there also exists an alternative synthesis route for CDP-diacylglycerol that takes place in the endoplasmic reticulum. This second route may supplement this pathway. All membrane-localized enzymes are coloured dark green in the image. First, dihydroxyacetone phosphate (or glycerone phosphate) from glycolysis is used by the cytosolic enzyme glycerol-3-phosphate dehydrogenase [NAD(+)] to synthesize sn-glycerol 3-phosphate. Second, the mitochondrial outer membrane enzyme glycerol-3-phosphate acyltransferase esterifies an acyl-group to the sn-1 position of sn-glycerol 3-phosphate to form 1-acyl-sn-glycerol 3-phosphate (lysophosphatidic acid or LPA). Third, the enzyme 1-acyl-sn-glycerol-3-phosphate acyltransferase converts LPA into phosphatidic acid (PA or 1,2-diacyl-sn-glycerol 3-phosphate) by esterifying an acyl-group to the sn-2 position of the glycerol backbone. PA is then transferred to the inner mitochondrial membrane to continue cardiolipin synthesis. Fourth, magnesium-dependent phosphatidate cytidylyltransferase catalyzes the conversion of PA into CDP-diacylglycerol. Fifth, CDP-diacylglycerol--glycerol-3-phosphate 3-phosphatidyltransferase synthesizes phosphatidylglycerophosphate (PGP). Sixth, phosphatidylglycerophosphatase and protein-tyrosine phosphatase dephosphorylates PGP to form phosphatidylglycerol (PG). Last, cardiolipin synthase catalyzes the synthesis of cardiolipin by transferring a phosphatidyl group from a second CDP-diacylglycerol to PG. It requires a divalent metal cation cofactor. Newly synthesized cardiolipins undergo remodeling, a process carried out by the enzyme tafazzin. A mutated tafazzin gene disrupts this post-synthetic remodeling and causes Barth syndrome (BTHS), an X-linked human disease (PMID: 16973164). BTHS patients seem to lack acyl specificity and consequently, many potential cardiolipin species can exist (PMID: 16226238).

## References
PMID 16678169, PMID 21173190, PMID 22409430, PMID 18238778, PMID 16460752, PMID 24549054, PMID 7772607, PMID 14702039, PMID 17974005